1033730.6 (emmamglass/ProbioticsAndWomensHealth): Butanoate metabolism
Organism: Aeromicrobium massiliense JC14
5 reactions and 3 genes.
The model file names no subsystems; reactions are grouped by the subsystem or pathway that their identifiers have in BiGG, VMH, KEGG or MetaCyc, so a group may be only a fragment of its pathway.
Gene identifiers with a prefix, such as brj:BKD03_00600, appear to be sequence matches in KEGG and can belong to other species.

1. (S,S)-Butane-2,3-diol:NAD+ oxidoreductase (rxn01686_c), EC 1.1.1.76
   (S,S)-2,3-Butanediol + NAD <=> NADH + H+ + ACTN  (cytosol)
   Genes: brj:BKD03_00600

2. Acetoin:NAD+ oxidoreductase (rxn01685_c), EC 1.1.1.-, 1.1.1.304, 1.1.1.5
   ACTN + NAD <=> DTYL + NADH + H+  (cytosol)
   Genes: brj:BKD03_00600

3. (R)-Acetoin:NAD+ oxidoreductase (rxn15373_c), EC 1.1.1.303
   (-)-acetoin + NAD <=> NADH + H+ + DTYL  (cytosol)
   Genes: noo:FE634_15595

4. (R,R)-Butane-2,3-diol:NAD+ oxidoreductase (rxn02112_c), EC 1.1.1.4
   BDOH + NAD <=> NADH + H+ + ACTN  (cytosol)
   Genes: noo:FE634_15595

5. Acetoacetate:CoA ligase (AMP-forming) (rxn00988_c), EC 6.2.1.16
   ATP + CoA + Acetoacetate => PPi + AMP + H+ + Acetoacetyl-CoA  (cytosol)
   Genes: aef:GEV26_01485

Genes: brj:BKD03_00600, noo:FE634_15595, aef:GEV26_01485